A KEGG organism pathway
Organism: Escherichia coli O7:K1 IAI39 (ExPEC) (Prokaryotes > Bacteria > Enterobacteria > Escherichia)
Derived from the reference map by orthology, which does not show that the pathway is active here.

Genes:
* lacZ (ECIAI39_0334): beta-D-galactosidase [K01190; EC 3.2.1.23]
* ebgA (ECIAI39_3574): cryptic beta-D-galactosidase, alpha subunit [K12111; EC 3.2.1.23]
* ebgC (ECIAI39_3575): cryptic beta-D-galactosidase, beta subunit [K12112]

Name of this pathway: Other glycan degradation - Escherichia coli O7:K1 IAI39 (ExPEC)
KEGG pathway ect00511
Class: Metabolism > Glycan biosynthesis and metabolism
